One subsystem of 2702.493 (emmamglass/bacterialvaginosis_interactions), a genome-scale metabolic model of Gardnerella vaginalis: 4 reactions and 3 genes.
The model file names no subsystems; reactions are grouped by the subsystem or pathway that their identifiers have in BiGG, VMH, KEGG or MetaCyc, so a group may be only a fragment of its pathway.
The model names genes by KEGG entries, such as gvh:HMPREF9231_0841. These are probably homologs, not this organism's own genes.

1. Valine Transaminase, EC 2.6.1.42, 2.6.1.6
   2-Oxoglutarate + L-Valine <-> L-Glutamate + 3-Methyl-2-oxobutanoate  (cytosol)
   Genes: gvh:HMPREF9231_0841

2. Isoleucine Transaminase, EC 2.6.1.42
   L-Isoleucine + 2-Oxoglutarate <-> 3MOP + L-Glutamate  (cytosol)
   Genes: gvh:HMPREF9231_0841

3. BRANCHED-CHAINAMINOTRANSFERLEU-RXN, EC 2.6.1.42, 2.6.1.6, 2.6.1.67
   L-Leucine + 2-Oxoglutarate <-> 4MOP + L-Glutamate  (cytosol)
   Genes: gvh:HMPREF9231_0841

4. Propionyl-Coa Carboxylase, EC 6.4.1.3
   ATP + Propionyl-CoA + H2CO3 -> D-methylmalonyl-CoA + ADP + Phosphate + H+  (cytosol)
   Genes: gvg:HMPREF0421_21230 or gvh:HMPREF9231_0304

Genes: gvh:HMPREF9231_0841, gvg:HMPREF0421_21230, gvh:HMPREF9231_0304

Subsystem: Valine, leucine and isoleucine degradation